iAL1006_all (Fxe/biomodels): genome-scale metabolic model of an organism or community that the file does not name
File iAL1006_all.xml in the GitHub repository Fxe/biomodels.

The model has 1628 reactions, 1234 metabolites and 995 genes. Metabolites by compartment: cytosol 727, mitochondria 242, extracellular 159, peroxisome 105, boundary 1.
The model file names no subsystems; reactions are grouped by the subsystem or pathway that their identifiers have in BiGG, VMH, KEGG or MetaCyc, so a group may be only a fragment of its pathway.

Subsystems (reactions, genes):
- Reactions with no subsystem: 1165, 917
- Transport: 303, 99
- Exchange and demand reactions: 160, 0

Biomass reaction biomass formation: 0.04 amino acid pool [cytosol] + 104 ATP [cytosol] + 0.25 cellwall [cytosol] + 0.0001 cofactors [cytosol] + 0.01 deoxyribonucleic acids [cytosol] + 0.005 glycerides and free fatty acids [cytosol] + 104 H2O [cytosol] + other lipids [cytosol] + 0.035 phospholipids [extracellular] + 0.45 protein [cytosol] + 0.08 ribonucleic acids [cytosol] + 0.01 sterol esters [cytosol] => 104 ADP [cytosol] + biomass [cytosol] + 104 phosphate [cytosol]

Biomass reaction biomass formation: 0.304569 L-alanine [cytosol] + 0.0019288 L-2-aminoadipate [cytosol] + 0.0632 AMP [cytosol] + 0.258181 L-arginine [cytosol] + 0.0743133 L-asparagine [cytosol] + 0.208789 L-aspartate [cytosol] + 120.488 ATP [cytosol] + 0.0001 biotin [cytosol] + hexadecadienoate [cytosol] + octadecatrienoate [cytosol] + cerebrin 1 [cytosol] + cerebrin 2 [cytosol] + 0.0015099 cardiolipin [cytosol] + 0.0488 CMP [cytosol] + 0.0001 coenzyme A [cytosol] + 0.0682256 L-cysteine [cytosol] + 0.00035895 diglycerides [cytosol] + 0.0079 dAMP [cytosol] + 0.0086 dCMP [cytosol] + digalactosyl-diacylglycerol [cytosol] + 0.0086 dGMP [cytosol] + 0.0079 dTMP [cytosol] + 0.004992 ergosterol ester [cytosol] + 0.01694 ergosterol [cytosol] + 0.0001 FAD [mitochondria] + 0.00189735 free fatty acids [cytosol] + 0.0001 folates [mitochondria] + galactosylceramides [cytosol] + 0.0826 GDP-mannose [cytosol] + 0.162088 L-glutamine [cytosol] + 0.407815 L-glutamate [cytosol] + glucocerebroside 1 [cytosol] + glucocerebroside 2 [cytosol] + 0.289715 glycine [cytosol] + 0.0712 GMP [cytosol] + 104.742 H2O [cytosol] + 0.0001 heme a [mitochondria] + 0.101526 L-histidine [cytosol] + 0.159623 L-isoleucine [cytosol] + 0.317885 L-leucine [cytosol] + 0.2865 L-lysine [cytosol] + 0.00317055 monoglycerides [cytosol] + 0.201466 L-methionine [cytosol] + 0.0001 NADH [cytosol] + 0.0001 NADPH [cytosol] + 0.0132405 phosphatidylcholines [cytosol] + 0.0300979 phosphatidylethanolamines [cytosol] + 0.125592 L-phenylalanine [cytosol] + 0.207159 L-proline [cytosol] + 0.00031045 phosphatidylserine [cytosol] + 0.0001 ubiquinone [cytosol] + 0.205712 L-serine [cytosol] + 0.0001 siroheme [cytosol] + 0.00358715 triglycerides [cytosol] + 4.2e-06 trigalactosyldimannosylinositol-P-ceramide [cytosol] + 0.0001 thiamin diphosphate [cytosol] + 0.0001 tetrahydrofolyl-(Glu)n [cytosol] + 0.207971 L-threonine [cytosol] + 0.0413 alpha,alpha-trehalose [cytosol] + 0.0265493 L-tryptophan [cytosol] + 0.0889048 L-tyrosine [cytosol] + 0.7022 UDP-glucose [cytosol] + 0.206525 UDP-D-galactose [cytosol] + 0.385525 UDP-N-acetyl-D-glucosamine [cytosol] + 0.0648 UMP [cytosol] + 0.264218 L-valine [cytosol] => 120.488 ADP [cytosol] + biomass [cytosol] + 0.0826 GDP [cytosol] + 120.488 phosphate [cytosol] + 1.29425 UDP [cytosol]